Organism: Saccharomyces cerevisiae S288C
Source: YMDB

## Proteins
Probable 1-acyl-sn-glycerol-3-phosphate acyltransferase (SLC1, YDL052C, P33333); Glycerol-3-phosphate O-acyltransferase 1 (GPT1, YBL011W, P32784); Glycerol-3-phosphate O-acyltransferase 2 (GPT2, YKR067W, P36148); Lysophospholipid acyltransferase (ALE1, YOR175C, Q08548); CDP-diacylglycerol--glycerol-3-phosphate 3-phosphatidyltransferase (PGS1, YCL004W, P25578); Phosphatidate cytidylyltransferase (CDS1, YBR029C, P38221); Cardiolipin synthase (CRD1, YDL142C, Q07560); Lipase 5 (TGL5, YOR081C, Q12043); Lipase 4 (TGL4, YKR089C, P36165); Phosphatidylglycerophosphatase GEP4, mitochondrial (GEP4, YHR100C, P38812); Taz1p (N1NWI7); Cld1p (N1P9W4); Mitochondrial distribution and morphology protein 35 (MDM35, YKL053C-A, O60200); Mitochondrial distribution and morphology protein 10 (MDM10, YAL010C, P18409); Maintenance of mitochondrial morphology protein 1 (MMM1, YLL006W, P41800); Mitochondrial distribution and morphology protein 34 (MDM34, YGL219C, P53083); Phosphatidate cytidylyltransferase, mitochondrial (TAM41, YGR046W, P53230); Protein UPS1, mitochondrial (UPS1, YLR193C, Q05776); Lysophosphatidic acid:oleoyl-CoA acyltransferase 1 (LOA1, YPR139C, Q06508); Mitochondrial distribution and morphology protein 12 (MDM12, YOL009C, Q92328)

## Metabolites
Coenzyme A; Glycerol 3-phosphate; Pyrophosphate; LPA(16:0/0:0); Cytidine triphosphate; Palmityl-CoA; Dihydroxyacetone phosphate; Cytidine monophosphate; NADPH; NADP; hexadec-2-enoyl-CoA; palmitoyl-CoA; hydron; water; phosphate; PA(16:0/16:0); PA(16:0/16:1(9Z)); CL(16:0/16:0/16:1(11Z)/18:0); 1-MLCL(0:0/16:0/16:0/16:0); 2-MLCL(16:0/16:0/16:0/0:0); CDP-DG(16:0/16:0); CDP-DG(16:1(11Z)/18:0); PGP(16:0/16:0); PG(16:0/16:0); Glycerone phosphate

## Reactions of these enzymes among the pathway's metabolites
1. PA(16:0/16:0) + hydron + Cytidine triphosphate => Pyrophosphate + CDP-DG(16:0/16:0); enzyme: Phosphatidate cytidylyltransferase (CDS1), Phosphatidate cytidylyltransferase, mitochondrial (TAM41)
2. CDP-DG(16:0/16:0) + Glycerol 3-phosphate => PGP(16:0/16:0) + hydron + Cytidine monophosphate; enzyme: CDP-diacylglycerol--glycerol-3-phosphate 3-phosphatidyltransferase (PGS1)
3. PGP(16:0/16:0) + water => phosphate + PG(16:0/16:0); enzyme: Phosphatidylglycerophosphatase GEP4, mitochondrial (GEP4)
4. PG(16:0/16:0) + CDP-DG(16:1(11Z)/18:0) => Cytidine monophosphate + Hydrogen Ion + CL(16:0/16:0/16:1(11Z)/18:0); enzyme: Cardiolipin synthase (CRD1)
5. CL(16:0/16:0/16:1(11Z)/18:0) => 1-MLCL(0:0/16:0/16:0/16:0); enzyme: Cld1p (N1P9W4)
6. 2-MLCL(16:0/16:0/16:0/0:0) => CL(16:0/16:0/16:1(11Z)/18:0); enzyme: Taz1p (N1NWI7)

Pathway: Cardiolipin Biosynthesis CL(16:0/16:0/16:1(11Z)/18:0) (PW012414)